Biosynthesis of nucleotide sugars - Pseudoalteromonas espejiana
KEGG pathway pea01250
Organism: Pseudoalteromonas espejiana (Prokaryotes > Bacteria > other Gammaproteobacteria > Pseudoalteromonas)
Genes are placed on KEGG's reference pathway by orthology. The organism may not use every step.
Class: Pathway map

[UDP-MurNAc biosynthesis, Fru-6P => UDP-MurNAc (module M00995, complete in this genome)]
(1) D-Fructose 6-phosphate => D-Glucosamine 6-phosphate. L-Glutamine + D-Fructose 6-phosphate <=> L-Glutamate + D-Glucosamine 6-phosphate (R00768, EC 2.6.1.16). Catalysed by glutamine---fructose-6-phosphate transaminase (isomerizing): glmS (PESP_a3846).
(2) D-Glucosamine 6-phosphate => alpha-D-Glucosamine 1-phosphate. alpha-D-Glucosamine 1-phosphate <=> D-Glucosamine 6-phosphate (R02060, EC 5.4.2.10). Catalysed by phosphoglucosamine mutase: glmM (PESP_a0496), glmM (PESP_a1187).
(3) alpha-D-Glucosamine 1-phosphate => N-Acetyl-alpha-D-glucosamine 1-phosphate. Acetyl-CoA + alpha-D-Glucosamine 1-phosphate <=> CoA + N-Acetyl-alpha-D-glucosamine 1-phosphate (R05332, EC 2.3.1.157). Catalysed by bifunctional UDP-N-acetylglucosamine pyrophosphorylase / glucosamine-1-phosphate N-acetyltransferase: glmU (PESP_a3852).
(4) N-Acetyl-alpha-D-glucosamine 1-phosphate => UDP-N-acetyl-alpha-D-glucosamine. UTP + N-Acetyl-alpha-D-glucosamine 1-phosphate <=> Diphosphate + UDP-N-acetyl-alpha-D-glucosamine (R00416, EC 2.7.7.23). Catalysed by bifunctional UDP-N-acetylglucosamine pyrophosphorylase / glucosamine-1-phosphate N-acetyltransferase: glmU.
(5) UDP-N-acetyl-alpha-D-glucosamine => UDP-N-acetyl-3-(1-carboxyvinyl)-D-glucosamine. Phosphoenolpyruvate + UDP-N-acetyl-alpha-D-glucosamine <=> UDP-N-acetyl-3-(1-carboxyvinyl)-D-glucosamine + Orthophosphate (R00660, EC 2.5.1.7). Catalysed by UDP-N-acetylglucosamine 1-carboxyvinyltransferase: murA (PESP_a3334).
(6) UDP-N-acetyl-3-(1-carboxyvinyl)-D-glucosamine => UDP-N-acetylmuramate. UDP-N-acetylmuramate + NAD+ <=> UDP-N-acetyl-3-(1-carboxyvinyl)-D-glucosamine + NADH + H+ (R03191, EC 1.3.1.98). Catalysed by UDP-N-acetylmuramate dehydrogenase: murB (PESP_a3732). Alternatively: UDP-N-acetylmuramate + NADP+ <=> UDP-N-acetyl-3-(1-carboxyvinyl)-D-glucosamine + NADPH + H+ (R03192, EC 1.3.1.98). Catalysed by UDP-N-acetylmuramate dehydrogenase: murB.

[CMP-KDO biosynthesis, ribulose-5P => CMP-KDO (module M00063, complete in this genome)]
(1) D-Ribulose 5-phosphate => D-Arabinose 5-phosphate. D-Arabinose 5-phosphate <=> D-Ribulose 5-phosphate (R01530, EC 5.3.1.13). Catalysed by arabinose-5-phosphate isomerase: PESP_a3343.
(2) D-Arabinose 5-phosphate => 3-Deoxy-D-manno-octulosonate 8-phosphate. 3-Deoxy-D-manno-octulosonate 8-phosphate + Orthophosphate <=> Phosphoenolpyruvate + D-Arabinose 5-phosphate + H2O (R03254, EC 2.5.1.55). Catalysed by 2-dehydro-3-deoxyphosphooctonate aldolase (KDO 8-P synthase): kdsA (PESP_a2584).
(3) 3-Deoxy-D-manno-octulosonate 8-phosphate => 3-Deoxy-D-manno-octulosonate. 3-Deoxy-D-manno-octulosonate 8-phosphate + H2O <=> 3-Deoxy-D-manno-octulosonate + Orthophosphate (R03350, EC 3.1.3.45). Catalysed by 3-deoxy-D-manno-octulosonate 8-phosphate phosphatase (KDO 8-P phosphatase): kdsC (PESP_a3345).
(4) 3-Deoxy-D-manno-octulosonate => CMP-3-deoxy-D-manno-octulosonate. CTP + 3-Deoxy-D-manno-octulosonate <=> Diphosphate + CMP-3-deoxy-D-manno-octulosonate (R03351, EC 2.7.7.38). Catalysed by 3-deoxy-manno-octulosonate cytidylyltransferase (CMP-KDO synthetase): kdsB (PESP_a2073).

[UDP-GalNAcA biosynthesis, UDP-GlcNAc => UDP-GalNAcA (module M01036, complete in this genome)]
(1) UDP-N-acetyl-alpha-D-glucosamine => UDP-N-acetyl-2-amino-2-deoxy-D-glucuronate. UDP-N-acetyl-alpha-D-glucosamine + 2 NAD+ + H2O <=> UDP-N-acetyl-2-amino-2-deoxy-D-glucuronate + 2 NADH + 2 H+ (R00421, EC 1.1.1.136). Catalysed by UDP-N-acetyl-D-glucosamine/UDP-N-acetyl-D-galactosamine dehydrogenase: wbpO (PESP_a0478).
(2) UDP-N-acetyl-2-amino-2-deoxy-D-glucuronate <=> UDP-N-acetyl-D-galactosaminuronic acid (R08706, EC 5.1.3.45). Catalysed by UDP-N-acetylglucosamine/UDP-N-acetyl-alpha-D-glucosaminouronate 4-epimerase: wbpP (PESP_a0479).
(3) From the substrate of step 1: UDP-N-acetyl-alpha-D-glucosamine <=> UDP-N-acetyl-D-galactosamine (R00418, EC 5.1.3.7). Catalysed by UDP-N-acetylglucosamine/UDP-N-acetyl-alpha-D-glucosaminouronate 4-epimerase: wbpP.
(4) UDP-N-acetyl-D-galactosamine => UDP-N-acetyl-D-galactosaminuronic acid. UDP-N-acetyl-D-galactosamine + 2 NAD+ + H2O <=> UDP-N-acetyl-D-galactosaminuronic acid + 2 NADH + 2 H+ (R06894, EC 1.1.1.-). Catalysed by UDP-N-acetyl-D-glucosamine/UDP-N-acetyl-D-galactosamine dehydrogenase: wbpO.

[UDP-MurNAc biosynthesis, anhMurNAc => UDP-MurNAc (module M00996, complete in this genome)]
(1) 1,6-Anhydro-N-acetyl-beta-muramate => N-Acetylmuramic acid 6-phosphate. ATP + 1,6-Anhydro-N-acetyl-beta-muramate + H2O <=> ADP + N-Acetylmuramic acid 6-phosphate (R12755, EC 2.7.1.170). Catalysed by anhydro-N-acetylmuramic acid kinase: anmK (PESP_b0249).
(2) N-Acetylmuramic acid 6-phosphate => N-Acetylmuramate. N-Acetylmuramic acid 6-phosphate + H2O <=> N-Acetylmuramate + Orthophosphate (R11785, EC 3.1.3.105). Catalysed by N-acetyl-D-muramate 6-phosphate phosphatase: gph (PESP_a1831).
(3) N-Acetylmuramate => N-Acetylmuramic acid alpha-1-phosphate. N-Acetylmuramate + ATP <=> N-Acetylmuramic acid alpha-1-phosphate + ADP (R11024, EC 2.7.1.221). Catalysed by N-acetylmuramate 1-kinase: PESP_a0598.
(4) N-Acetylmuramic acid alpha-1-phosphate => UDP-N-acetylmuramate. N-Acetylmuramic acid alpha-1-phosphate + UTP <=> UDP-N-acetylmuramate + Diphosphate (R11025, EC 2.7.7.99). Catalysed by N-acetyl-alpha-D-muramate 1-phosphate uridylyltransferase: PESP_a0599.

[dTDP-D-Fuc4NAc biosynthesis, Glc-1P => dTDP-D-Fuc4NAc (module M01025, complete in this genome)]
(1) D-Glucose 1-phosphate => dTDP-glucose. dTTP + D-Glucose 1-phosphate <=> Diphosphate + dTDP-glucose (R02328, EC 2.7.7.24). Catalysed by glucose-1-phosphate thymidylyltransferase: rfbA (PESP_a0463).
(2) dTDP-glucose => dTDP-4-oxo-6-deoxy-D-glucose. dTDP-glucose <=> dTDP-4-oxo-6-deoxy-D-glucose + H2O (R06513, EC 4.2.1.46). Catalysed by dTDP-glucose 4,6-dehydratase: rfbB (PESP_a0462).
(3) dTDP-4-oxo-6-deoxy-D-glucose => dTDP-4-amino-4,6-dideoxy-D-galactose. dTDP-4-amino-4,6-dideoxy-D-galactose + 2-Oxoglutarate <=> dTDP-4-oxo-6-deoxy-D-glucose + L-Glutamate (R04438, EC 2.6.1.59). Catalysed by dTDP-4-amino-4,6-dideoxygalactose transaminase: rffA (PESP_a0465).
(4) dTDP-4-amino-4,6-dideoxy-D-galactose => dTDP-4-acetamido-4,6-dideoxy-alpha-D-galactose. Acetyl-CoA + dTDP-4-amino-4,6-dideoxy-D-galactose <=> CoA + dTDP-4-acetamido-4,6-dideoxy-alpha-D-galactose (R10142, EC 2.3.1.210). Catalysed by dTDP-4-amino-4,6-dideoxy-D-galactose acyltransferase: PESP_a0464.

[UDP-Glc biosynthesis, Glc => UDP-Glc (module M00549, complete in this genome)]
(1) alpha-D-Glucose => alpha-D-Glucose 6-phosphate. ATP + alpha-D-Glucose <=> ADP + alpha-D-Glucose 6-phosphate (R01786, EC 2.7.1.2). Catalysed by glucokinase: glk (PESP_a1692).
(2) alpha-D-Glucose 6-phosphate => D-Glucose 1-phosphate. D-Glucose 1-phosphate <=> alpha-D-Glucose 6-phosphate (R00959, EC 5.4.2.2). Catalysed by phosphoglucomutase: pgm (PESP_a2050).
(3) D-Glucose 1-phosphate => UDP-glucose. UTP + D-Glucose 1-phosphate <=> Diphosphate + UDP-glucose (R00289, EC 2.7.7.9). Catalysed by UTP--glucose-1-phosphate uridylyltransferase: galU (PESP_a0514), galU (PESP_a2928).

[UDP-Gal biosynthesis, Gal => UDP-Gal (module M00554, complete in this genome)]
(1) alpha-D-Galactose => alpha-D-Galactose 1-phosphate. ATP + alpha-D-Galactose <=> ADP + alpha-D-Galactose 1-phosphate (R01092, EC 2.7.1.6). Catalysed by galactokinase: galK (PESP_a0257).
(2) alpha-D-Galactose 1-phosphate => UDP-alpha-D-galactose. UDP-glucose + alpha-D-Galactose 1-phosphate <=> D-Glucose 1-phosphate + UDP-alpha-D-galactose (R00955, EC 2.7.7.12). Catalysed by UDPglucose--hexose-1-phosphate uridylyltransferase: galT (PESP_a0258).

[UDP-Galf biosynthesis, UDP-Glc => UDP-Galf (module M01004, complete in this genome)]
(1) UDP-glucose <=> UDP-alpha-D-galactose (R00291, EC 5.1.3.2). Catalysed by UDP-glucose 4-epimerase: galE (PESP_a0259), galE (PESP_a0532).
(2) UDP-alpha-D-galactose <=> UDP-alpha-D-galactofuranose (R00505, EC 5.4.99.9). Catalysed by UDP-galactopyranose mutase: glf (PESP_a2850).

[ADP-LDmanHep biosynthesis, sedoheptulose-7P => ADP-LDmanHep (module M00064, partly present)]
(1) Sedoheptulose 7-phosphate <=> D-glycero-beta-D-manno-Heptose 7-phosphate (R05645, EC 5.3.1.28). Catalysed by D-sedoheptulose 7-phosphate isomerase: gmhA (PESP_a0943).
(2) D-glycero-beta-D-manno-Heptose 7-phosphate => D-glycero-beta-D-manno-Heptose 1,7-bisphosphate. ATP + D-glycero-beta-D-manno-Heptose 7-phosphate <=> ADP + D-glycero-beta-D-manno-Heptose 1,7-bisphosphate (R05646, EC 2.7.1.167). Catalysed by D-beta-D-heptose 7-phosphate kinase / D-beta-D-heptose 1-phosphate adenosyltransferase: gmhC (PESP_a0944).
(3) D-glycero-beta-D-manno-Heptose 1,7-bisphosphate => D-glycero-beta-D-manno-Heptose 1-phosphate. D-glycero-beta-D-manno-Heptose 1,7-bisphosphate + H2O <=> D-glycero-beta-D-manno-Heptose 1-phosphate + Orthophosphate (R05647, EC 3.1.3.82). Catalysed by D-glycero-D-manno-heptose 1,7-bisphosphate phosphatase: gmhB (PESP_a0950).
(4) D-glycero-beta-D-manno-Heptose 1-phosphate => ADP-D-glycero-beta-D-manno-heptose. ATP + D-glycero-beta-D-manno-Heptose 1-phosphate <=> Diphosphate + ADP-D-glycero-beta-D-manno-heptose (R05644, EC 2.7.7.70). Catalysed by D-beta-D-heptose 7-phosphate kinase / D-beta-D-heptose 1-phosphate adenosyltransferase: gmhC.
(5) ADP-D-glycero-beta-D-manno-heptose => ADP-L-glycero-beta-D-manno-heptose. Reaction R05176. No gene is listed for this step.

[GDP-DDmanHep biosynthesis, sedoheptulose-7P => GDP-DDmanHep (module M01028, partly present)]
(1) Sedoheptulose 7-phosphate <=> D-glycero-alpha-D-manno-Heptose 7-phosphate (R09769, EC 5.3.1.28). Catalysed by D-sedoheptulose 7-phosphate isomerase: gmhA.
(2) D-glycero-alpha-D-manno-Heptose 7-phosphate => D-glycero-alpha-D-manno-Heptose 1,7-bisphosphate. Reaction R09770. No gene is listed for this step.
(3) D-glycero-alpha-D-manno-Heptose 1,7-bisphosphate => D-glycero-alpha-D-manno-Heptose 1-phosphate. D-glycero-alpha-D-manno-Heptose 1,7-bisphosphate + H2O <=> D-glycero-alpha-D-manno-Heptose 1-phosphate + Orthophosphate (R09771, EC 3.1.3.83). Catalysed by D-glycero-D-manno-heptose 1,7-bisphosphate phosphatase: gmhB.
(4) D-glycero-alpha-D-manno-Heptose 1-phosphate => GDP-D-glycero-alpha-D-manno-heptose. Reaction R09772. No gene is listed for this step.

[Further reactions]
* UDP-N-acetyl-alpha-D-glucosamine => UDP-2-acetamido-2,6-dideoxy-beta-L-arabino-hexos-4-ulose. UDP-N-acetyl-alpha-D-glucosamine <=> UDP-2-acetamido-2,6-dideoxy-beta-L-arabino-hexos-4-ulose + H2O (R09697, EC 4.2.1.115). Catalysed by UDP-N-acetylglucosamine 4,6-dehydratase: pseB (PESP_a2828).
* UDP-N-acetyl-alpha-D-glucosamine => UDP-2-acetamido-4-dehydro-2,6-dideoxyglucose. UDP-N-acetyl-alpha-D-glucosamine <=> UDP-2-acetamido-4-dehydro-2,6-dideoxyglucose + H2O (R10266, EC 4.2.1.135). Catalysed by UDP-N-acetylglucosamine 4,6-dehydratase: PESP_a0494.
* UDP-glucose => UDP-glucuronate. UDP-glucose + H2O + 2 NAD+ <=> UDP-glucuronate + 2 NADH + 2 H+ (R00286, EC 1.1.1.22). Catalysed by UDPglucose 6-dehydrogenase: ugd (PESP_a0513).
* D-Glucose 1-phosphate => ADP-glucose. ATP + D-Glucose 1-phosphate <=> Diphosphate + ADP-glucose (R00948, EC 2.7.7.27). Catalysed by glucose-1-phosphate adenylyltransferase: glgC (PESP_b0707).
* alpha-D-Glucose 6-phosphate <=> D-Fructose 6-phosphate (R13199, EC 5.3.1.9). Catalysed by glucose-6-phosphate isomerase: pgi (PESP_a2479).
* UDP-L-arabinose <=> UDP-L-arabinofuranose (R09009, EC 5.4.99.9). Catalysed by UDP-galactopyranose mutase: glf.
* N-Acetyl-D-glucosamine => N-Acetyl-alpha-D-glucosamine 1-phosphate. N-Acetyl-D-glucosamine + ATP <=> N-Acetyl-alpha-D-glucosamine 1-phosphate + ADP (R08968, EC 2.7.1.162, 2.7.1.-). Catalysed by N-acetylmuramate 1-kinase: PESP_a0598.
* D-Fructose => D-Fructose 6-phosphate. ATP + D-Fructose <=> ADP + D-Fructose 6-phosphate (R00760, EC 2.7.1.4). Catalysed by fructokinase: scrK (PESP_b0403), scrK (PESP_b0409).

[Modules complete in this genome]
* CMP-KDO biosynthesis, ribulose-5P => CMP-KDO (M00063)
* UDP-Glc biosynthesis, Glc => UDP-Glc (M00549)
* UDP-Gal biosynthesis, Gal => UDP-Gal (M00554)
* UDP-GlcNAc biosynthesis, prokaryotes, Fru-6P => UDP-GlcNAc (M00909)
* UDP-MurNAc biosynthesis, Fru-6P => UDP-MurNAc (M00995)
* UDP-GalNAcA biosynthesis, UDP-GlcNAc => UDP-GalNAcA (M01036)
* UDP-MurNAc biosynthesis, anhMurNAc => UDP-MurNAc (M00996)
* UDP-Galf biosynthesis, UDP-Glc => UDP-Galf (M01004)
* dTDP-D-Fuc4NAc biosynthesis, Glc-1P => dTDP-D-Fuc4NAc (M01025)
